Lysine biosynthesis - Gordonia sp. 135
KEGG pathway god00300
Organism: Gordonia sp. 135 (Prokaryotes > Bacteria > Actinomycetota > Gordonia)
Genes are placed on KEGG's reference pathway by orthology. The organism may not use every step.
Only part of this genome's gene assignments is listed here.
Class: Metabolism > Amino acid metabolism

Lysine biosynthesis, succinyl-DAP pathway, aspartate => lysine (module M00016, complete in this genome):
1) L-Aspartate => 4-Phospho-L-aspartate. ATP + L-Aspartate <=> ADP + 4-Phospho-L-aspartate (R00480, EC 2.7.2.4). Catalysed by aspartate kinase: GKZ92_02120.
2) 4-Phospho-L-aspartate => L-Aspartate 4-semialdehyde. L-Aspartate 4-semialdehyde + Orthophosphate + NADP+ <=> 4-Phospho-L-aspartate + NADPH + H+ (R02291, EC 1.2.1.11). Catalysed by aspartate-semialdehyde dehydrogenase: GKZ92_02125.
3) L-Aspartate 4-semialdehyde => (2S,4S)-4-Hydroxy-2,3,4,5-tetrahydrodipicolinate. L-Aspartate 4-semialdehyde + Pyruvate <=> (2S,4S)-4-Hydroxy-2,3,4,5-tetrahydrodipicolinate + H2O (R10147, EC 4.3.3.7). Catalysed by 4-hydroxy-tetrahydrodipicolinate synthase: dapA (GKZ92_13240).
4) (2S,4S)-4-Hydroxy-2,3,4,5-tetrahydrodipicolinate => 2,3,4,5-Tetrahydrodipicolinate. 2,3,4,5-Tetrahydrodipicolinate + NAD+ + H2O <=> (2S,4S)-4-Hydroxy-2,3,4,5-tetrahydrodipicolinate + NADH + H+ (R04198, EC 1.17.1.8). Catalysed by 4-hydroxy-tetrahydrodipicolinate reductase: GKZ92_13310, GKZ92_20580. Alternatively: 2,3,4,5-Tetrahydrodipicolinate + NADP+ + H2O <=> (2S,4S)-4-Hydroxy-2,3,4,5-tetrahydrodipicolinate + NADPH + H+ (R04199, EC 1.17.1.8). Catalysed by 4-hydroxy-tetrahydrodipicolinate reductase: GKZ92_13310, GKZ92_20580.
5) 2,3,4,5-Tetrahydrodipicolinate => N-Succinyl-2-L-amino-6-oxoheptanedioate. Succinyl-CoA + 2,3,4,5-Tetrahydrodipicolinate + H2O <=> CoA + N-Succinyl-2-L-amino-6-oxoheptanedioate (R04365, EC 2.3.1.117). Catalysed by 2,3,4,5-tetrahydropyridine-2,6-dicarboxylate N-succinyltransferase: dapD (GKZ92_16145).
6) N-Succinyl-2-L-amino-6-oxoheptanedioate <=> N-Succinyl-LL-2,6-diaminoheptanedioate. N-Succinyl-LL-2,6-diaminoheptanedioate + 2-Oxoglutarate <=> N-Succinyl-2-L-amino-6-oxoheptanedioate + L-Glutamate (R04475, EC 2.6.1.17). Catalysed by acetylornithine/N-succinyldiaminopimelate aminotransferase: GKZ92_10000; N-succinyldiaminopimelate aminotransferase: GKZ92_05565.
7) N-Succinyl-LL-2,6-diaminoheptanedioate => LL-2,6-Diaminoheptanedioate. N-Succinyl-LL-2,6-diaminoheptanedioate + H2O <=> Succinate + LL-2,6-Diaminoheptanedioate (R02734, EC 3.5.1.18). Catalysed by succinyl-diaminopimelate desuccinylase: GKZ92_16135.
8) LL-2,6-Diaminoheptanedioate <=> meso-2,6-Diaminoheptanedioate (R02735, EC 5.1.1.7). Catalysed by diaminopimelate epimerase: GKZ92_13125.
9) meso-2,6-Diaminoheptanedioate => L-Lysine. meso-2,6-Diaminoheptanedioate <=> L-Lysine + CO2 (R00451, EC 4.1.1.20). Catalysed by diaminopimelate decarboxylase: lysA (GKZ92_08915).

Further reactions:
  meso-2,6-Diaminoheptanedioate => UDP-N-acetylmuramoyl-L-alanyl-gamma-D-glutamyl-meso-2,6-diaminopimelate. ATP + UDP-N-acetylmuramoyl-L-alanyl-D-glutamate + meso-2,6-Diaminoheptanedioate <=> ADP + Orthophosphate + UDP-N-acetylmuramoyl-L-alanyl-gamma-D-glutamyl-meso-2,6-diaminopimelate (R02788, EC 6.3.2.13). Catalysed by UDP-N-acetylmuramoyl-L-alanyl-D-glutamate--2,6-diaminopimelate ligase: GKZ92_14505.
  UDP-N-acetylmuramoyl-L-alanyl-gamma-D-glutamyl-meso-2,6-diaminopimelate => UDP-N-acetylmuramoyl-L-alanyl-D-glutamyl-6-carboxy-L-lysyl-D-alanyl-D-alanine. ATP + UDP-N-acetylmuramoyl-L-alanyl-gamma-D-glutamyl-meso-2,6-diaminopimelate + D-Alanyl-D-alanine <=> ADP + Orthophosphate + UDP-N-acetylmuramoyl-L-alanyl-D-glutamyl-6-carboxy-L-lysyl-D-alanyl-D-alanine (R04617, EC 6.3.2.10). Catalysed by UDP-N-acetylmuramoyl-tripeptide--D-alanyl-D-alanine ligase: murF (GKZ92_01810).
  L-Homoserine <=> L-Aspartate 4-semialdehyde. L-Homoserine + NAD+ <=> L-Aspartate 4-semialdehyde + NADH + H+ (R01773, EC 1.1.1.3). Catalysed by homoserine dehydrogenase: GKZ92_08920.
  L-Homoserine <=> L-Aspartate 4-semialdehyde. L-Homoserine + NADP+ <=> L-Aspartate 4-semialdehyde + NADPH + H+ (R01775, EC 1.1.1.3). Catalysed by homoserine dehydrogenase: GKZ92_08920.

Modules complete in this genome:
  Lysine biosynthesis, succinyl-DAP pathway, aspartate => lysine (M00016)
